One subsystem of 28449.59 (emmamglass/PATHGENN), a genome-scale metabolic model of Neisseria subflava: 23 reactions and 36 genes.
The model file names no subsystems; reactions are grouped by the subsystem or pathway that their identifiers have in BiGG, VMH, KEGG or MetaCyc, so a group may be only a fragment of its pathway.
Identifiers like nfv:FAH67_06175 are KEGG genes, often of other species, which seem to stand in for this genome's matching genes.

1. ALCOHOL-DEHYDROG-RXN, EC 1.1.1.1, 1.1.1.71
   Ethanol + NAD <=> NADH + H+ + Acetaldehyde  (cytosol)
   Genes: nfv:FAH67_06175 or std:SPPN_10495 or nmt:NMV_1092 or nfv:FAH67_08100

2. Aldehyde Dehydrogenase, Putative (Aldh), EC 1.2.1.3, 1.2.1.5
   Acetaldehyde + H2O + NAD <=> Acetate + NADH + 2 H+  (cytosol)
   Genes: nsf:FAH66_01885

3. Acetate--Coa Ligase (Adp-Forming), EC 6.2.1.13
   ATP + CoA + Acetate <=> ADP + Phosphate + Acetyl-CoA  (cytosol)
   Genes: pfu:PF0532

4. DIHYDLIPACETRANS-RXN, EC 2.3.1.12
   Dihydrolipoamide + Acetyl-CoA <=> S-Acetyldihydrolipoamide + CoA  (cytosol)
   Genes: vmo:VMUT_1161 or nsf:FAH66_04410

5. 2-(alpha-Hydroxyethyl)thiamine diphosphate:lipoamide, EC 1.2.4.1
   Lipoamide + 2-Hydroxyethyl-ThPP <=> TPP + S-Acetyldihydrolipoamide  (cytosol)
   Genes: nsi:A6J88_09435

6. pyruvate dehydrogenase E1 component alpha subunit, EC 1.2.4.1, 2.2.1.6, 4.1.1.1
   Pyruvate + TPP + H+ => CO2 + 2-Hydroxyethyl-ThPP  (cytosol)
   Genes: nfv:FAH67_00530 or rub:GBA63_11955 or nsi:A6J88_09435 or nla:NLA_7060

7. ATP:alpha-D-glucose 6-phosphotransferase, EC 2.7.1.1, 2.7.1.2
   ALPHA-D-GLUCOSE + ATP <=> ADP + H+ + 6-O-phosphonato-alpha-D-glucopyranose  (cytosol)
   Genes: upi:EJG51_007175 or nfv:FAH67_01345

8. RXN-6182, EC 5.3.1.9
   6-O-phosphonato-alpha-D-glucopyranose <=> 6-O-phosphonato-beta-D-fructofuranose  (cytosol)
   Genes: nsf:FAH66_07140 or nsf:FAH66_01565

9. D-fructose 1,6-diphosphatase, EC 3.1.3.11
   1,6-di-O-phosphonato-beta-D-fructofuranose + H2O <=> Phosphate + 6-O-phosphonato-beta-D-fructofuranose  (cytosol)
   Genes: nsf:FAH66_05110

10. Glucokinase, EC 2.7.1.1, 2.7.1.2
   beta-D-Glucose + ATP <=> ADP + H+ + beta-D-Glucose 6-phosphate  (cytosol)
   Genes: upi:EJG51_007175 or nfv:FAH67_01345

11. Glucose-6-Phosphate Isomerase, EC 5.1.3.15, 5.3.1.9
   D-glucose-6-phosphate <=> beta-D-Glucose 6-phosphate  (cytosol)
   Genes: nsf:FAH66_07140 or nsf:FAH66_01565 or stek:AXG53_18125 or nfv:FAH67_00900

12. Glucose-6-Phosphate Isomerase, EC 5.3.1.9
   beta-D-Glucose 6-phosphate <=> D-fructose-6-phosphate  (cytosol)
   Genes: nsf:FAH66_07140 or nsf:FAH66_01565

13. Enzyme N6-(Dihydrolipoyl)Lysine:Nad+ Oxidoreductase; Dihydrolipoyl Dehydrogenase, EC 1.8.1.4
   Dihydrolipoamide-E + NAD <=> Enzyme N6-(lipoyl)lysine + NADH + H+  (cytosol)
   Genes: nma:NMA1556 or nsf:FAH66_05530 or nmq:NMBM04240196_1205

14. Itp:Oxaloacetate Carboxy-Lyase (Adding Itp; Phosphoenolpyruvate-Forming), EC 4.1.1.32
   Oxaloacetate + ITP => IDP + CO2 + Phosphoenolpyruvate  (cytosol)
   Genes: tbz:BK011_03200

15. 14-3-2-protein, EC 4.2.1.11
   2-Phospho-D-glycerate <=> H2O + Phosphoenolpyruvate  (cytosol)
   Genes: nfv:FAH67_02670

16. Gtp:Oxaloacetate Carboxy-Lyase (Adding Gtp;Phosphoenolpyruvate-Forming), EC 4.1.1.32
   Oxaloacetate + GTP <=> CO2 + GDP + Phosphoenolpyruvate  (cytosol)
   Genes: tbz:BK011_03200

17. ATP:pyruvate 2-O-phosphotransferase, EC 2.7.1.40
   ADP + Phosphoenolpyruvate + H+ <=> ATP + Pyruvate  (cytosol)
   Genes: nsf:FAH66_08965

18. 2-Phospho-D-glycerate 2,3-phosphomutase, EC 5.4.2.1, 5.4.2.11, 5.4.2.12
   3-Phosphoglycerate <=> 2-Phospho-D-glycerate  (cytosol)
   Genes: ppd:Ppro_0776 or nfv:FAH67_07675 or keb:GXN75_14215

19. 3-PGK, EC 2.7.2.3
   ATP + 3-Phosphoglycerate <=> 1,3-Bisphospho-D-glycerate + ADP  (cytosol)
   Genes: nsf:FAH66_09090 or dsd:GD606_04755

20. 3-phosphoglyceraldehyde dehydrogenase, EC 1.2.1.12, 1.2.1.59
   NAD + Phosphate + Glyceraldehyde3-phosphate <=> NADH + H+ + 1,3-Bisphospho-D-glycerate  (cytosol)
   Genes: nfv:FAH67_09475 or nfv:FAH67_08335

21. Phosphoglucomutase, EC 5.4.2.2, 5.4.2.5
   Glucose-1-phosphate <=> D-glucose-6-phosphate  (cytosol)
   Genes: nfv:FAH67_04980 or salx:SALLE_v1c03860

22. 1,6-Diphosphofructose aldolase, EC 4.1.2.13
   1,6-di-O-phosphonato-beta-D-fructofuranose <=> Glycerone-phosphate + Glyceraldehyde3-phosphate  (cytosol)
   Genes: nsf:FAH66_06990

23. Triosephosphate Isomerase, EC 5.3.1.1
   Glyceraldehyde3-phosphate <=> Glycerone-phosphate  (cytosol)
   Genes: nfv:FAH67_08455

Genes: nfv:FAH67_00530, rub:GBA63_11955, nsi:A6J88_09435, nla:NLA_7060, vmo:VMUT_1161, nsf:FAH66_04410, nsf:FAH66_01885, nfv:FAH67_06175, std:SPPN_10495, nmt:NMV_1092, nfv:FAH67_08100, nfv:FAH67_02670, upi:EJG51_007175, nfv:FAH67_01345, nma:NMA1556, nsf:FAH66_05530, nmq:NMBM04240196_1205, tbz:BK011_03200, nsf:FAH66_07140, nsf:FAH66_01565, stek:AXG53_18125, nfv:FAH67_00900, ppd:Ppro_0776, nfv:FAH67_07675, keb:GXN75_14215, nsf:FAH66_09090, dsd:GD606_04755, nsf:FAH66_08965, nfv:FAH67_08455, pfu:PF0532, nfv:FAH67_04980, salx:SALLE_v1c03860, nfv:FAH67_09475, nfv:FAH67_08335, nsf:FAH66_05110, nsf:FAH66_06990

Subsystem: Glycolysis / Gluconeogenesis